One subsystem of 251226_iABA974_updated_ETC (AzizBenA/iABA974_SoF1_GEM), a genome-scale metabolic model of an organism or community that the file does not name: 93 reactions and 14 genes.
The model file names no subsystems; reactions are grouped by the subsystem or pathway that their identifiers have in BiGG, VMH, KEGG or MetaCyc, so a group may be only a fragment of its pathway.

reaction | equation | compartment | EC | gene rule | PMID
2-acyl-glycerophospho-glycerol acyltransferase (n-C12:0) | 2-Acyl-sn-glycero-3-phosphoglycerol (n-C12:0) + ATP + Dodecanoate (n-C12:0) => AMP + Phosphatidylglycerol (didodecanoyl, n-C12:0) + Diphosphate | cytosol | - | - | -
2-acyl-glycerophospho-glycerol acyltransferase (n-C14:1) | 2-Acyl-sn-glycero-3-phosphoglycerol (n-C14:1) + ATP + Tetradecenoate (n-C14:1) => AMP + Phosphatidylglycerol (ditetradec-7-enoyl, n-C14:1) + Diphosphate | cytosol | - | - | -
2-acyl-glycerophospho-glycerol acyltransferase (n-C18:0) | 2-Acyl-sn-glycero-3-phosphoglycerol (n-C18:0) + ATP + Octadecanoate (n-C18:0) => AMP + Phosphatidylglycerol (dioctadecanoyl, n-C18:0) + Diphosphate | cytosol | - | - | -
Acyl-(acyl carrier protein):phosphate acyltransferase (C14:0) | H+ + Myristoyl-ACP (n-C14:0ACP) + Phosphate => Acyl carrier protein + Tetradecanoyl-phosphate (n-C14:0) | cytosol | - | AAFOLC_14945 | -
Acylphosphatase (C14:0) | H2O + Tetradecanoyl-phosphate (n-C14:0) => 2 H+ + Phosphate + Tetradecanoate (n-C14:0) | cytosol | - | - | -
2-acyl-glycerophospho-glycerol acyltransferase (n-C14:0) | 2-Acyl-sn-glycero-3-phosphoglycerol (n-C14:0) + ATP + Tetradecanoate (n-C14:0) => AMP + Phosphatidylglycerol (ditetradecanoyl, n-C14:0) + Diphosphate | cytosol | - | - | -
Acyl-(acyl carrier protein):phosphate acyltransferase (C16:0) | H+ + Palmitoyl-ACP (n-C16:0ACP) + Phosphate => Acyl carrier protein + Hexadecanoyl-phosphate (n-C16:0) | cytosol | - | AAFOLC_14945 | -
Acyl-phosphate:glycerol-3-phosphate acyltransferase (C16:0) | Glycerol 3-phosphate + Hexadecanoyl-phosphate (n-C16:0) => 1-hexadecanoyl-sn-glycerol 3-phosphate + H+ + Phosphate | cytosol | - | AAFOLC_13060 | -
1-hexadecanoyl-sn-glycerol 3-phosphate O-acyltransferase (n-C16:0) | 1-hexadecanoyl-sn-glycerol 3-phosphate + Palmitoyl-ACP (n-C16:0ACP) => Acyl carrier protein + 1,2-dihexadecanoyl-sn-glycerol 3-phosphate | cytosol | 2.3.1.51 | AAFOLC_03885 | -
CDP-diacylglycerol synthetase (n-C16:0) | CTP + H+ + 1,2-dihexadecanoyl-sn-glycerol 3-phosphate => CDP-1,2-dihexadecanoylglycerol + Diphosphate | cytosol | 2.7.7.41 | - | -
Phosphatidylglycerol synthase (n-C16:0) | CDP-1,2-dihexadecanoylglycerol + Glycerol 3-phosphate => CMP + H+ + Phosphatidylglycerophosphate (dihexadecanoyl, n-C16:0) | cytosol | 2.7.8.5 | AAFOLC_09250 or AAFOLC_21865 | -
Phosphatidylglycerol phosphate phosphatase (n-C16:0) | H2O + Phosphatidylglycerophosphate (dihexadecanoyl, n-C16:0) => Phosphatidylglycerol (dihexadecanoyl, n-C16:0) + Phosphate | cytosol | 3.1.3.27 | - | -
Phosphatidylserine syntase (n-C16:0) | CDP-1,2-dihexadecanoylglycerol + L-Serine => CMP + H+ + Phosphatidylserine (dihexadecanoyl, n-C16:0) | cytosol | 2.7.8.8 | AAFOLC_17470 | -
Phosphatidylserine decarboxylase (n-C16:0) | H+ + Phosphatidylserine (dihexadecanoyl, n-C16:0) => CO2 + Phosphatidylethanolamine (dihexadecanoyl, n-C16:0) | cytosol | 4.1.1.65 | AAFOLC_17475 | -
Acyl-(acyl carrier protein):phosphate acyltransferase (C18:1) | H+ + Cis-octadec-11-enoyl-[acyl-carrier protein] (n-C18:1) + Phosphate => Acyl carrier protein + Octadecanoyl-phosphate (n-C18:1) | cytosol | - | AAFOLC_14945 | -
Acyl-phosphate:glycerol-3-phosphate acyltransferase (C18:1) | Glycerol 3-phosphate + Octadecanoyl-phosphate (n-C18:1) => 1-octadec-11-enoyl-sn-glycerol 3-phosphate + H+ + Phosphate | cytosol | - | AAFOLC_13060 | -
1-octadec-7-enoyl-sn-glycerol 3-phosphate O-acyltransferase (n-C18:1) | 1-octadec-11-enoyl-sn-glycerol 3-phosphate + Cis-octadec-11-enoyl-[acyl-carrier protein] (n-C18:1) => Acyl carrier protein + 1,2-dioctadec-11-enoyl-sn-glycerol 3-phosphate | cytosol | 2.3.1.51 | AAFOLC_03885 | -
CDP-diacylglycerol synthetase (n-C18:1) | CTP + H+ + 1,2-dioctadec-11-enoyl-sn-glycerol 3-phosphate => CDP-1,2-dioctadec-11-enoylglycerol + Diphosphate | cytosol | 2.7.7.41 | - | -
Phosphatidylglycerol synthase (n-C18:1) | CDP-1,2-dioctadec-11-enoylglycerol + Glycerol 3-phosphate => CMP + H+ + Phosphatidylglycerophosphate (dioctadec-11-enoyl, n-C18:1) | cytosol | 2.7.8.5 | AAFOLC_09250 | -
Phosphatidylglycerol phosphate phosphatase (n-C18:1) | H2O + Phosphatidylglycerophosphate (dioctadec-11-enoyl, n-C18:1) => Phosphatidylglycerol (dioctadec-11-enoyl, n-C18:1) + Phosphate | cytosol | 3.1.3.27 | - | -
Phosphatidylserine syntase (n-C18:1) | CDP-1,2-dioctadec-11-enoylglycerol + L-Serine => CMP + H+ + Phosphatidylserine (dioctadec-11-enoyl, n-C18:1) | cytosol | 2.7.8.8 | - | -
Phosphatidylserine decarboxylase (n-C18:1) | H+ + Phosphatidylserine (dioctadec-11-enoyl, n-C18:1) => CO2 + Phosphatidylethanolamine (dioctadec-11-enoyl, n-C18:1) | cytosol | 4.1.1.65 | AAFOLC_17475 | -
Aldose reductase (acetol) | Acetol cytosol + H+ + NADH => (R)-Propane-1,2-diol + NAD+ | cytosol | - | AAFOLC_02815 | -
Diacylglycerol kinase (n-C12:0) | 1,2-Diacyl-sn-glycerol (didodecanoyl, n-C12:0) + ATP => ADP + H+ + 1,2-didodecanoyl-sn-glycerol 3-phosphate | cytosol | - | - | -
CDP-diacylglycerol synthetase (n-C12:0) | CTP + H+ + 1,2-didodecanoyl-sn-glycerol 3-phosphate => CDP-1,2-didodecanoylglycerol + Diphosphate | cytosol | 2.7.7.41 | - | -
Phosphatidylglycerol synthase (n-C12:0) | CDP-1,2-didodecanoylglycerol + Glycerol 3-phosphate => CMP + H+ + Phosphatidylglycerophosphate (didodecanoyl, n-C12:0) | cytosol | 2.7.8.5 | AAFOLC_09250 | -
Diacylglycerol kinase (n-C14:0) | 1,2-Diacyl-sn-glycerol (ditetradecanoyl, n-C14:0) + ATP => ADP + H+ + 1,2-ditetradecanoyl-sn-glycerol 3-phosphate | cytosol | - | - | -
CDP-diacylglycerol synthetase (n-C14:0) | CTP + H+ + 1,2-ditetradecanoyl-sn-glycerol 3-phosphate => CDP-1,2-ditetradecanoylglycerol + Diphosphate | cytosol | 2.7.7.41 | - | -
Phosphatidylglycerol synthase (n-C14:0) | CDP-1,2-ditetradecanoylglycerol + Glycerol 3-phosphate => CMP + H+ + Phosphatidylglycerophosphate (ditetradecanoyl, n-C14:0) | cytosol | - | AAFOLC_09250 | -
Diacylglycerol kinase (n-C14:1) | 1,2-Diacyl-sn-glycerol (ditetradec-7-enoyl, n-C14:1) + ATP => ADP + H+ + 1,2-ditetradec-7-enoyl-sn-glycerol 3-phosphate | cytosol | - | - | -
CDP-diacylglycerol synthetase (n-C14:1) | CTP + H+ + 1,2-ditetradec-7-enoyl-sn-glycerol 3-phosphate => CDP-1,2-ditetradec-7-enoylglycerol + Diphosphate | cytosol | 2.7.7.41 | - | -
Phosphatidylglycerol synthase (n-C14:1) | CDP-1,2-ditetradec-7-enoylglycerol + Glycerol 3-phosphate => CMP + H+ + Phosphatidylglycerophosphate (ditetradec-7-enoyl, n-C14:1) | cytosol | - | AAFOLC_09250 | -
Diacylglycerol kinase (n-C16:0) | 1,2-Diacyl-sn-glycerol (dihexadecanoyl, n-C16:0) + ATP => ADP + H+ + 1,2-dihexadecanoyl-sn-glycerol 3-phosphate | cytosol | 2.7.1.107 | AAFOLC_00425 | -
Diacylglycerol kinase (n-C16:1) | 1,2-Diacyl-sn-glycerol (dihexadec-9-enoyl, n-C16:1) + ATP => ADP + H+ + 1,2-dihexadec-9-enoyl-sn-glycerol 3-phosphate | cytosol | - | - | -
CDP-diacylglycerol synthetase (n-C16:1) | CTP + H+ + 1,2-dihexadec-9-enoyl-sn-glycerol 3-phosphate => CDP-1,2-dihexadec-9-enoylglycerol + Diphosphate | cytosol | 2.7.7.41 | - | -
Phosphatidylglycerol synthase (n-C16:1) | CDP-1,2-dihexadec-9-enoylglycerol + Glycerol 3-phosphate => CMP + H+ + Phosphatidylglycerophosphate (dihexadec-9-enoyl, n-C16:1) | cytosol | 2.7.8.5 | AAFOLC_09250 | -
Diacylglycerol kinase (n-C18:0) | 1,2-Diacyl-sn-glycerol (dioctadecanoyl, n-C18:0) + ATP => ADP + H+ + 1,2-dioctadecanoyl-sn-glycerol 3-phosphate | cytosol | - | - | -
CDP-diacylglycerol synthetase (n-C18:0) | CTP + H+ + 1,2-dioctadecanoyl-sn-glycerol 3-phosphate => CDP-1,2-dioctadecanoylglycerol + Diphosphate | cytosol | 2.7.7.41 | - | -
Phosphatidylglycerol synthase (n-C18:0) | CDP-1,2-dioctadecanoylglycerol + Glycerol 3-phosphate => CMP + H+ + Phosphatidylglycerophosphate (dioctadecanoyl, n-C18:0) | cytosol | 2.7.8.5 | AAFOLC_09250 | -
Diacylglycerol kinase (n-C18:1) | 1,2-Diacyl-sn-glycerol (dioctadec-11-enoyl, n-C18:1) + ATP => ADP + H+ + 1,2-dioctadec-11-enoyl-sn-glycerol 3-phosphate | cytosol | - | - | -
Lysophospholipase L2 (2-acylglycerophosphoethanolamine, n-C16:0) | 2-Acyl-sn-glycero-3-phosphoethanolamine (n-C16:0) + H2O => Sn-Glycero-3-phosphoethanolamine + H+ + Hexadecanoate (n-C16:0) | cytosol | 3.1.1.5 | AAFOLC_05535 | -
Glycerophosphodiester phosphodiesterase (Glycerophosphoethanolamine) | Sn-Glycero-3-phosphoethanolamine + H2O => Ethanolamine + Glycerol 3-phosphate + H+ | cytosol | 3.1.4.2, 3.1.4.46 | - | -
Glycerol 3 phosphate dehydrogenase  NAD | Dihydroxyacetone phosphate + H+ + NADH <=> Glycerol 3-phosphate + NAD+ | cytosol | 1.1.1.8, 1.1.1.94 | AAFOLC_07550 | -
Glycerol 3 phosphate dehydrogenase  menaquinone 7 | Glycerol 3-phosphate + Menaquinone 7 => Dihydroxyacetone phosphate + Menaquinol 7 | cytosol | - | AAFOLC_08110 | -
Lysophospholipase L2 (2-acylglycerophosphoethanolamine, n-C16:1) | 2-Acyl-sn-glycero-3-phosphoethanolamine (n-C16:1) + H2O => Sn-Glycero-3-phosphoethanolamine + H+ + Hexadecenoate (n-C16:1) | cytosol | - | AAFOLC_05535 | -
Lysophospholipase L2 (2-acylglycerophosphoethanolamine, n-C18:1) | 2-Acyl-sn-glycero-3-phosphoethanolamine (n-C18:1) + H2O => Sn-Glycero-3-phosphoethanolamine + H+ + Octadecenoate (n-C18:1) | cytosol | - | AAFOLC_05535 | -
Lysophospholipase L2 (2-acylglycerophosphoglycerol, n-C16:0) | 2-Acyl-sn-glycero-3-phosphoglycerol (n-C16:0) + H2O => Glycerophosphoglycerol + H+ + Hexadecanoate (n-C16:0) | cytosol | - | AAFOLC_05535 | -
Glycerophosphodiester phosphodiesterase (Glycerophosphoglycerol) | Glycerophosphoglycerol + H2O => Glycerol 3-phosphate + Glycerol + H+ | cytosol | 3.1.4.46 | - | -
Lysophospholipase L2 (2-acylglycerophosphoglycerol, n-C16:1) | 2-Acyl-sn-glycero-3-phosphoglycerol (n-C16:1) + H2O => Glycerophosphoglycerol + H+ + Hexadecenoate (n-C16:1) | cytosol | - | AAFOLC_05535 | -
Lysophospholipase L2 (2-acylglycerophosphoglycerol, n-C18:1) | 2-Acyl-sn-glycero-3-phosphoglycerol (n-C18:1) + H2O => Glycerophosphoglycerol + H+ + Octadecenoate (n-C18:1) | cytosol | - | AAFOLC_05535 | -
Phosphatidylglycerol phosphate phosphatase (periplasm, n-C14:0) | H2O + Phosphatidylglycerophosphate (didodecanoyl, n-C12:0) => Phosphatidylglycerol (didodecanoyl, n-C12:0) + Phosphate | periplasm | 3.1.3.27 | - | -
Cardiolipin synthase (periplasmic, n-C12:0) | 2 Phosphatidylglycerol (didodecanoyl, n-C12:0) <=> Cardiolipin (tetradodecanoyl, n-C12:0) + Glycerol | periplasm | - | AAFOLC_11205 | -
Cardiolipin hydrolase (periplasm, n-C12:0) | Cardiolipin (tetradodecanoyl, n-C12:0) + H2O => H+ + 1,2-didodecanoyl-sn-glycerol 3-phosphate + Phosphatidylglycerol (didodecanoyl, n-C12:0) | periplasm | - | - | -
Phosphatidate phosphatase (periplasmic, n-C12:0) | H2O + 1,2-didodecanoyl-sn-glycerol 3-phosphate => 1,2-Diacyl-sn-glycerol (didodecanoyl, n-C12:0) + Phosphate | periplasm | - | - | -
Phospholipase A1 (phosphatidylglycerol, n-C12:0) (periplasm) | H2O + Phosphatidylglycerol (didodecanoyl, n-C12:0) => 2-Acyl-sn-glycero-3-phosphoglycerol (n-C12:0) + Dodecanoate (n-C12:0) + H+ | periplasm | - | - | -
Cardiolipin synthase (periplasmic, n-C14:0) | 2 Phosphatidylglycerol (ditetradecanoyl, n-C14:0) <=> Cardiolipin (tetratetradecanoyl, n-C14:0) + Glycerol | periplasm | - | AAFOLC_11205 | -
Cardiolipin hydrolase (periplasm, n-C14:0) | Cardiolipin (tetratetradecanoyl, n-C14:0) + H2O => H+ + 1,2-ditetradecanoyl-sn-glycerol 3-phosphate + Phosphatidylglycerol (ditetradecanoyl, n-C14:0) | periplasm | - | - | -
Phosphatidate phosphatase (periplasmic, n-C14:0) | H2O + 1,2-ditetradecanoyl-sn-glycerol 3-phosphate => 1,2-Diacyl-sn-glycerol (ditetradecanoyl, n-C14:0) + Phosphate | periplasm | - | - | -
Phospholipase A1 (phosphatidylglycerol, n-C14:0) (periplasm) | H2O + Phosphatidylglycerol (ditetradecanoyl, n-C14:0) => 2-Acyl-sn-glycero-3-phosphoglycerol (n-C14:0) + H+ + Tetradecanoate (n-C14:0) | periplasm | - | - | -
Cardiolipin synthase (periplasmic, n-C14:1) | 2 Phosphatidylglycerol (ditetradec-7-enoyl, n-C14:1) <=> Cardiolipin (tetratetradec-7-enoyl, n-C14:1) + Glycerol | periplasm | - | AAFOLC_11205 | -
Cardiolipin hydrolase (periplasm, n-C14:1) | Cardiolipin (tetratetradec-7-enoyl, n-C14:1) + H2O => H+ + 1,2-ditetradec-7-enoyl-sn-glycerol 3-phosphate + Phosphatidylglycerol (ditetradec-7-enoyl, n-C14:1) | periplasm | - | - | -
Phosphatidate phosphatase (periplasmic, n-C14:1) | H2O + 1,2-ditetradec-7-enoyl-sn-glycerol 3-phosphate => 1,2-Diacyl-sn-glycerol (ditetradec-7-enoyl, n-C14:1) + Phosphate | periplasm | - | - | -
Phospholipase A1 (phosphatidylglycerol, n-C14:1) (periplasm) | H2O + Phosphatidylglycerol (ditetradec-7-enoyl, n-C14:1) => 2-Acyl-sn-glycero-3-phosphoglycerol (n-C14:1) + H+ + Tetradecenoate (n-C14:1) | periplasm | - | - | -
Cardiolipin synthase (periplasmic, n-C16:0) | 2 Phosphatidylglycerol (dihexadecanoyl, n-C16:0) <=> Cardiolipin (tetrahexadecanoyl, n-C16:0) + Glycerol | periplasm | - | AAFOLC_11205 | -
Cardiolipin hydrolase (periplasm, n-C16:0) | Cardiolipin (tetrahexadecanoyl, n-C16:0) + H2O => H+ + 1,2-dihexadecanoyl-sn-glycerol 3-phosphate + Phosphatidylglycerol (dihexadecanoyl, n-C16:0) | periplasm | - | - | -
Phosphatidate phosphatase (periplasmic, n-C16:0) | H2O + 1,2-dihexadecanoyl-sn-glycerol 3-phosphate => 1,2-Diacyl-sn-glycerol (dihexadecanoyl, n-C16:0) + Phosphate | periplasm | 3.1.3.4 | - | -
Phospholipase A1 (phosphatidylglycerol, n-C16:0) (periplasm) | H2O + Phosphatidylglycerol (dihexadecanoyl, n-C16:0) => 2-Acyl-sn-glycero-3-phosphoglycerol (n-C16:0) + H+ + Hexadecanoate (n-C16:0) | periplasm | - | - | -
Cardiolipin synthase (periplasmic, n-C16:1) | 2 Phosphatidylglycerol (dihexadec-9-enoyl, n-C16:1) <=> Cardiolipin (tetrahexadec-9-enoyl, n-C16:1) + Glycerol | periplasm | - | AAFOLC_11205 | -
Cardiolipin hydrolase (periplasm, n-C16:1) | Cardiolipin (tetrahexadec-9-enoyl, n-C16:1) + H2O => H+ + 1,2-dihexadec-9-enoyl-sn-glycerol 3-phosphate + Phosphatidylglycerol (dihexadec-9-enoyl, n-C16:1) | periplasm | - | - | -
Phosphatidate phosphatase (periplasmic, n-C16:1) | H2O + 1,2-dihexadec-9-enoyl-sn-glycerol 3-phosphate => 1,2-Diacyl-sn-glycerol (dihexadec-9-enoyl, n-C16:1) + Phosphate | periplasm | - | - | -
Phospholipase A1 (phosphatidylglycerol, n-C16:1) (periplasm) | H2O + Phosphatidylglycerol (dihexadec-9-enoyl, n-C16:1) => 2-Acyl-sn-glycero-3-phosphoglycerol (n-C16:1) + H+ + Hexadecenoate (n-C16:1) | periplasm | - | - | -
Cardiolipin synthase (periplasmic, n-C18:0) | 2 Phosphatidylglycerol (dioctadecanoyl, n-C18:0) <=> Cardiolipin (tetraoctadecanoyl, n-C18:0) + Glycerol | periplasm | - | AAFOLC_11205 | -
Cardiolipin hydrolase (periplasm, n-C18:0) | Cardiolipin (tetraoctadecanoyl, n-C18:0) + H2O => H+ + 1,2-dioctadecanoyl-sn-glycerol 3-phosphate + Phosphatidylglycerol (dioctadecanoyl, n-C18:0) | periplasm | - | - | -
Phosphatidate phosphatase (periplasmic, n-C18:0) | H2O + 1,2-dioctadecanoyl-sn-glycerol 3-phosphate => 1,2-Diacyl-sn-glycerol (dioctadecanoyl, n-C18:0) + Phosphate | periplasm | - | - | -
Phospholipase A1 (phosphatidylglycerol, n-C18:0) (periplasm) | H2O + Phosphatidylglycerol (dioctadecanoyl, n-C18:0) => 2-Acyl-sn-glycero-3-phosphoglycerol (n-C18:0) + H+ + Octadecanoate (n-C18:0) | periplasm | - | - | -
Cardiolipin synthase (periplasmic, n-C18:1) | 2 Phosphatidylglycerol (dioctadec-11-enoyl, n-C18:1) <=> Cardiolipin (tetraoctadec-11-enoyl, n-C18:1) + Glycerol | periplasm | - | AAFOLC_11205 | -
Cardiolipin hydrolase (periplasm, n-C18:1) | Cardiolipin (tetraoctadec-11-enoyl, n-C18:1) + H2O => H+ + 1,2-dioctadec-11-enoyl-sn-glycerol 3-phosphate + Phosphatidylglycerol (dioctadec-11-enoyl, n-C18:1) | periplasm | - | - | -
Phosphatidate phosphatase (periplasmic, n-C18:1) | H2O + 1,2-dioctadec-11-enoyl-sn-glycerol 3-phosphate => 1,2-Diacyl-sn-glycerol (dioctadec-11-enoyl, n-C18:1) + Phosphate | periplasm | - | - | -
Phospholipase A2 (phosphatidate, n-C18:1) (periplasm) | H2O + 1,2-dioctadec-11-enoyl-sn-glycerol 3-phosphate => 1-octadec-11-enoyl-sn-glycerol 3-phosphate + H+ + Octadecenoate (n-C18:1) | periplasm | - | - | -
Lysophospholipase L1 (2-acylglycerophosphotidate, n-C18:1) (periplasm) | 1-octadec-11-enoyl-sn-glycerol 3-phosphate + H2O => Glycerol 3-phosphate + H+ + Octadecenoate (n-C18:1) | periplasm | - | - | -
Phospholipase A1 (phosphatidylglycerol, n-C18:1) (periplasm) | H2O + Phosphatidylglycerol (dioctadec-11-enoyl, n-C18:1) => 2-Acyl-sn-glycero-3-phosphoglycerol (n-C18:1) + H+ + Octadecenoate (n-C18:1) | periplasm | - | - | -
Phospholipase A2 (phosphatidylglycerol, n-C18:1) (periplasm) | H2O + Phosphatidylglycerol (dioctadec-11-enoyl, n-C18:1) => 1-Acyl-sn-glycero-3-phosphoglycerol (n-C18:1) + H+ + Octadecenoate (n-C18:1) | periplasm | - | - | -
Lysophospholipase L1  2 acylglycerophosphoglycerol  n C181   periplasm | 1-Acyl-sn-glycero-3-phosphoglycerol (n-C18:1) + H2O => Glycerophosphoglycerol + H+ + Vaccenic acid | periplasm | - | AAFOLC_02805 | -
Phosphatidylglycerol phosphate phosphatase (periplasm, n-C14:0) | H2O + Phosphatidylglycerophosphate (ditetradecanoyl, n-C14:0) => Phosphatidylglycerol (ditetradecanoyl, n-C14:0) + Phosphate | periplasm | - | - | -
Phosphatidylglycerol phosphate phosphatase (periplasm, n-C14:1) | H2O + Phosphatidylglycerophosphate (ditetradec-7-enoyl, n-C14:1) => Phosphatidylglycerol (ditetradec-7-enoyl, n-C14:1) + Phosphate | periplasm | - | - | -
Phosphatidylglycerol phosphate phosphatase (periplasm, n-C16:0) | H2O + Phosphatidylglycerophosphate (dihexadecanoyl, n-C16:0) => Phosphatidylglycerol (dihexadecanoyl, n-C16:0) + Phosphate | periplasm | 3.1.3.27 | - | -
Phosphatidylglycerol phosphate phosphatase (periplasm, n-C16:1) | H2O + Phosphatidylglycerophosphate (dihexadec-9-enoyl, n-C16:1) => Phosphatidylglycerol (dihexadec-9-enoyl, n-C16:1) + Phosphate | periplasm | 3.1.3.27 | - | -
Phosphatidylglycerol phosphate phosphatase (periplasm, n-C18:0) | H2O + Phosphatidylglycerophosphate (dioctadecanoyl, n-C18:0) => Phosphatidylglycerol (dioctadecanoyl, n-C18:0) + Phosphate | periplasm | 3.1.3.27 | - | -
Phosphatidylglycerol phosphate phosphatase (periplasm, n-C18:1) | H2O + Phosphatidylglycerophosphate (dioctadec-11-enoyl, n-C18:1) => Phosphatidylglycerol (dioctadec-11-enoyl, n-C18:1) + Phosphate | periplasm | 3.1.3.27 | - | -
Phospholipase A1 (phosphatidylethanolamine, n-C16:1) (periplasm) | H2O + Phosphatidylethanolamine (dihexadec-9enoyl, n-C16:1) => 2-Acyl-sn-glycero-3-phosphoethanolamine (n-C16:1) + H+ + Hexadecenoate (n-C16:1) | periplasm | - | - | -
Phospholipase A1 (phosphatidylethanolamine, n-C18:1) (periplasm) | H2O + Phosphatidylethanolamine (dioctadec-11-enoyl, n-C18:1) => 2-Acyl-sn-glycero-3-phosphoethanolamine (n-C18:1) + H+ + Octadecenoate (n-C18:1) | periplasm | - | - | -
Phospholipase A2 (phosphatidylethanolamine, n-C18:1) (periplasm) | H2O + Phosphatidylethanolamine (dioctadec-11-enoyl, n-C18:1) => 1-Acyl-sn-glycero-3-phosphoethanolamine (n-C18:1) + H+ + Octadecenoate (n-C18:1) | periplasm | - | - | -
Lysophospholipase L1  2 acylglycerophosphoethanolamine  n C181   periplasm | 1-Acyl-sn-glycero-3-phosphoethanolamine (n-C18:1) + H2O => Sn-Glycero-3-phosphoethanolamine + H+ + Vaccenic acid | periplasm | - | AAFOLC_02805 | -

Genes: AAFOLC_14945, AAFOLC_03885, AAFOLC_02815, AAFOLC_13060, AAFOLC_11205, AAFOLC_00425, AAFOLC_07550, AAFOLC_08110, AAFOLC_02805, AAFOLC_05535, AAFOLC_09250, AAFOLC_21865, AAFOLC_17475, AAFOLC_17470

Subsystem: Glycerophospholipid metabolism